panLactobacillus_jensenii (korem-lab/pymgpipe): Vitamin B6 metabolism
Organism: an organism or community that the file does not name
5 reactions.

1. Erythrose 4-phosphate dehydrogenase (E4PD), EC 1.2.1.72
   D-Erythrose 4-phosphate + H2O + NAD+ <=> 4-Phospho-D-erythronate + 2 H+ + NADH  (cytosol)

2. Erythronate 4-phosphate (4per) dehydrogenase (PERD), EC 1.1.1.290
   4-Phospho-D-erythronate + NAD+ <=> H+ + NADH + 2-Oxo-3-hydroxy-4-phosphobutanoate  (cytosol)

3. pyridoxine 5-phosphate oxidase (anaerboic (PDX5PO2)
   NAD+ + Pyridoxine 5-phosphate => H+ + NADH + Pyridoxal 5-phosphate  (cytosol)

4. Pyridoxine biosynthesis glutamine amidotransferase (PLPS)
   Glyceraldehyde 3-phosphate + L-glutamine + D-ribulose 5-phosphate(2-) => L-glutamate + 3 H2O + H+ + phosphate + Pyridoxal 5-phosphate  (cytosol)

5. Pyridoxamine 5-Phosphate Oxidase (PYAM5POr)
   H2O + O2 + Pyridoxamine 5-phosphate => Hydrogen peroxide + Ammonium + Pyridoxal 5-phosphate  (cytosol)